SRR9220158.asm1 (Gibbons-Lab/2021_microbiome_course_data): Lipid Metabolism
Organism: an organism or community that the file does not name
8 reactions and 7 genes.
The model file names no subsystems; reactions are grouped by the subsystem or pathway that their identifiers have in BiGG, VMH, KEGG or MetaCyc, so a group may be only a fragment of its pathway.

1. Alkaline phosphatase (ALKP_1)
   Dihydroxyacetone phosphate + H2O => Dihydroxyacetone + Phosphate  (cytosol)
   Genes: k141_77_111

2. Glycerate kinase (GLYCK_1)
   ATP + (R)-Glycerate => 3-Phospho-D-glycerate + ADP + H+  (cytosol)
   Genes: k141_137_109 or k141_97_3

3. Glycerophosphodiester phosphodiesterase (Glycerophosphocholine) (GPDDA1_1)
   Sn-Glycero-3-phosphocholine + H2O => Choline + Glycerol 3-phosphate + H+  (extracellular space)
   Genes: k141_144_10 or k141_46_105

4. Glycerophosphodiester phosphodiesterase (Glycerophosphoethanolamine) (GPDDA2_1)
   Glycerophosphoglycerol + H2O => Glycerol 3-phosphate + Glycerol + H+  (extracellular space)
   Genes: k141_144_10 or k141_46_105

5. Glycerophosphodiester phosphodiesterase (Glycerophosphoserine) (GPDDA3_1)
   Glycerophosphoserine + H2O => Glycerol 3-phosphate + H+ + L-Serine  (extracellular space)
   Genes: k141_144_10 or k141_46_105

6. Glycerophosphodiester phosphodiesterase (Glycerophosphoglycerol) (GPDDA4_1)
   Glycerophosphoglycerol [extracellular space] + H2O [cytosol] => Glycerol 3-phosphate [cytosol] + Glycerol [cytosol] + H+ [cytosol]
   Genes: k141_144_10 or k141_46_105

7. Glycerol kinase (reversible) (GLYK1)
   ATP + Glycerol => ADP + Glycerol 3-phosphate + H+  (cytosol)
   Genes: k141_71_93

8. NAD diphosphatase, peroxisomal (NADDPp_1)
   H2O + NAD+ <=> AMP + NMN + 2 H+  (cytosol)
   Genes: k141_147_32